One subsystem of AGORA2 Staphylococcus aureus M0719, a genome-scale metabolic model of Staphylococcus aureus M0719, version 2.01: 7 reactions and 4 genes.

1. 5-aminosalicylic acid acetylation
   5-Aminosalicylic Acid (Mesalamine) [extracellular space] + Acetyl-CoA [cytosol] => N-Acetyl-5-Aminosalicylic Acid [extracellular space] + CoA [cytosol]
   Genes: 1158694.3.627_49.peg

2. Glycerone Phosphate Phosphohydrolase (Fostamatinib)
   O2 [extracellular space] + R788 (Fostamatinib) [extracellular space] => CO2 [extracellular space] + H+ [cytosol] + phosphate [cytosol] + R406 [extracellular space]
   Genes: 1158694.3.556.peg

3. Chloramphenicol Microbiota nitroreduction
   Chloramphenicol + H+ + NADPH <=> H2O + NADP+ + Nitrosochloramphenicol  (cytosol)
   Genes: 1158694.3.451.peg

4. Clonazepam Microbiota nitroreduction
   Clonazepam + 3 H+ + 3 NADPH <=> 7-Aminoclonazepam + 2 H2O + 3 NADP+  (cytosol)
   Genes: 1158694.3.451.peg

5. Cytidine Deaminase (Gemcitabine)
   Gemcitabine + H2O + H+ => 2,2-Difluorodeoxyuridine + Ammonium  (cytosol)
   Genes: 1158694.3.2264.peg

6. 5-aminosalicylic acid acetylation
   Acetyl-CoA [cytosol] + Isoniazid [extracellular space] <=> N-Acetylisoniazid [extracellular space] + CoA [cytosol]
   Genes: 1158694.3.627_49.peg

7. Nitrazepam Microbiota nitroreduction
   3 H+ + 3 NADPH + Nitrazepam, Benzalin, Neozepam <=> 7-Amino Nitrozepam + 2 H2O + 3 NADP+  (cytosol)
   Genes: 1158694.3.451.peg

Genes: 1158694.3.627_49.peg, 1158694.3.556.peg, 1158694.3.451.peg, 1158694.3.2264.peg

Subsystem: Drug metabolism